Starch and sucrose metabolism in Streptococcus mutans ATCC 25175
Subsystem of AGORA2 Streptococcus mutans ATCC 25175, a genome-scale metabolic model of Streptococcus mutans ATCC 25175, version 2.01. It holds 18 reactions and 9 genes.

1. Amylomaltase (maltotriose), EC 2.4.1.25
   Maltose + maltotriose -> D-glucose + Maltotetraose  (cytosol)
   Genes: g.31498.CDS.1500
   MetaNetX MNXR94163

2. beta-glucosidase (methyl-alpha-D-glucoside), EC 3.2.1.21
   H2O + alpha-Methyl-D-glucoside <-> D-glucose + methanol  (cytosol)
   Genes: g.31498.CDS.929
   MetaNetX MNXR94312

3. beta-glucosidase, EC 3.2.1.21
   H2O + beta-Methylglucoside <-> D-glucose + methanol  (cytosol)
   Genes: g.31498.CDS.929
   MetaNetX MNXR94313

4. Amylomaltase (maltotetraose), EC 2.4.1.25
   Maltose + Maltotetraose -> D-glucose + maltopentaose  (cytosol)
   Genes: g.31498.CDS.1500
   MetaNetX MNXR94164

5. Amylomaltase (maltopentaose), EC 2.4.1.25
   Maltose + maltopentaose -> D-glucose + Maltohexaose  (cytosol)
   Genes: g.31498.CDS.1500
   MetaNetX MNXR94165

6. Amylomaltase (maltohexaose), EC 2.4.1.25
   Maltose + Maltohexaose -> D-glucose + maltoheptaose  (cytosol)
   Genes: g.31498.CDS.1500
   MetaNetX MNXR94166

7. Maltodextrin phosphorylase (maltoheptaose), EC 2.4.1.1
   maltoheptaose + phosphate <-> D-Glucose 1-phosphate + Maltohexaose  (cytosol)
   Genes: g.31498.CDS.1084
   MetaNetX MNXR39736

8. 3 phospho D glyceroyl phosphate alpha D glucose 1 phosphate 6 phosphotransferase
   3-Phospho-D-glyceroyl phosphate + D-Glucose 1-phosphate <-> 3-Phospho-D-glycerate + Alpha-D-Glucose 1,6-bisphosphate  (cytosol)
   Genes: g.31498.CDS.1302
   MetaNetX MNXR33785

9. Maltodextrin phosphorylase (maltopentaose), EC 2.4.1.1
   maltopentaose + phosphate <-> D-Glucose 1-phosphate + Maltotetraose  (cytosol)
   Genes: g.31498.CDS.1084
   MetaNetX MNXR83380

10. Maltodextrin phosphorylase (maltohexaose), EC 2.4.1.1
   Maltohexaose + phosphate <-> D-Glucose 1-phosphate + maltopentaose  (cytosol)
   Genes: g.31498.CDS.1084
   MetaNetX MNXR39735

11. Alpha-Amylase, Extracellular (Strch1 -> Strch2)
   8 H2O + starch, structure 1 (1,6-{7[1,4-Glc], 4[1,4-Glc]}) -> 8 D-glucose + starch, structure 2 (1,6-{2[1,4-Glc], [1,4-Glc]})  (extracellular space)
   MetaNetX MNXR95832

12. Oligo-1, 6-Glucosidase (Strch2 ->Strch3), Extracellular
   H2O + starch, structure 2 (1,6-{2[1,4-Glc], [1,4-Glc]}) -> D-glucose + Maltose  (extracellular space)
   MetaNetX MNXR102084

13. 1,4-beta-D-Glucan glucohydrolase, EC 3.2.1.21
   cellobiose + H2O -> 2 D-glucose  (cytosol)
   Genes: g.31498.CDS.929
   MetaNetX MNXR6106

14. beta-fructofuranosidase, EC 3.2.1.26
   H2O + Sucrose 6-phosphate -> D-Fructose + D-Glucose 6-phosphate  (cytosol)
   Genes: g.31498.CDS.1853 or g.31498.CDS.509
   MetaNetX MNXR82862

15. glycogen synthase (ADPGlc), EC 2.4.1.21
   ADP alpha-D-glucoside(2-) -> ADP + Glycogen + H+  (cytosol)
   Genes: g.31498.CDS.1708
   MetaNetX MNXR80378

16. glycogen phosphorylase
   Glycogen + phosphate -> D-Glucose 1-phosphate  (cytosol)
   Genes: g.31498.CDS.1084 or g.31498.CDS.1631
   MetaNetX MNXR93939

17. maltose-6-phosphate hydrolase, EC 3.2.1.122
   H2O + Maltose 6-phosphate -> D-Glucose 6-phosphate + D-glucose  (cytosol)
   MetaNetX MNXR93691

18. trehalose-6-phosphate hydrolase, EC 3.2.1.93
   H2O + alpha,alpha-Trehalose 6-phosphate -> D-Glucose 6-phosphate + D-glucose  (cytosol)
   Genes: g.31498.CDS.1737
   MetaNetX MNXR93690

Genes: g.31498.CDS.1500, g.31498.CDS.929, g.31498.CDS.1853, g.31498.CDS.509, g.31498.CDS.1302, g.31498.CDS.1084, g.31498.CDS.1631, g.31498.CDS.1708, g.31498.CDS.1737